Exchange and demand reactions in Firmicutes bacterium CAG:129_59_24
Subsystem of 1897028.0 (lanl/friendlyNets), a genome-scale metabolic model of Firmicutes bacterium CAG:129_59_24. It holds 88 reactions.

Boundary reactions, extracellular space, both ways: L-methionine R-oxide; Pb; L-alanylglycine; ala-L-Thr-L; ala-L-glu-L; L-Proline; Na+; Cd2+; L-Glutamate; Cu2+; L-Leucine; H+; chromate; Cys-Gly; Ni2+; hexanesulfonate; K+; Gly-Met; Phosphate; L-Methionine; Zn2+; ala-L-asp-L; ethanesulfonate; Taurine; Gly-Phe; Spermidine; D-Methionine; L-Aspartate; Gly-Cys; Putrescine; Gly-Gln; Riboflavin; Cytosine; Glycine; Fe2+; Maltose; Isethionate; butanesulfonate; BET; Formate; Gly-Tyr; Co2+; L-Methionine S-oxide; Hg2+; Ala-Leu; L-Cysteate; gly-asp-L; MOPS; Sulfoacetate; gly-pro-L; Mg; Gly-Leu; L-Isoleucine; BIOT; gly-glu-L; methanesulfonate; Ala-Gln; Uracil; met-L-ala-L; L-Valine; gly-asn-L; Ala-His; Ala-Ala; H2O; fe3; O2; CO2.

Boundary reactions, cytosol, leaves the system: S-Adenosyl-4-methylthio-2-oxobutanoate; Biomass; glycogen(n-1).

Boundary reactions, extracellular space, enters the system: L-Lysine; NADP; Thiamin; Mn2+; Deoxyadenosine; Folate; Inosine; Nicotinamide ribonucleotide; L-Tryptophan; AMP; meso-2,6-Diaminopimelate; Ca2+; CoA; Heme; Cl-; Succinate; Deoxyguanosine; 1,2-Diacyl-sn-glycerol dioctadecanoyl.